One subsystem of AGORA2 Neisseria mucosa ATCC 25996, a genome-scale metabolic model of Neisseria mucosa ATCC 25996, version 2.01: 133 reactions and 20 genes.
Reactions are grouped by the subsystem they have in other AGORA2 strains.

1. 14-methyl-hexa-decanoyl-ACP[acyl-carrier-protein] transferase, EC 2.3.1.180
   14-methyl-hexa-decanoyl-ACP + CoA <=> acyl carrier protein + fa12coa,Anteiso-C17:0 CoA Anteisoheptadecanoyl-CoA  (cytoplasm)
   Genes: g.2185.peg.1278

2. 2-methylbutanoyl-CoA[acyl-carrier-protein] transferase, EC 2.3.1.180
   2-methylbutanoyl-CoA(4-) + acyl carrier protein <=> 2-methylbutanoyl-ACP,2-methylbutyryl-ACP + CoA  (cytoplasm)
   Genes: g.2185.peg.1278

3. 12-methyl-tetra-decanoyl-ACP[acyl-carrier-protein] transferase, EC 2.3.1.180
   12-methyl-tetra-decanoyl-ACP + CoA <=> acyl carrier protein + fa4coa,Anteiso-C15:0 CoA Anteisopentadecanoyl-CoA  (cytoplasm)
   Genes: g.2185.peg.1278

4. 2-methylpropionyl-CoA[acyl-carrier-protein] transferase, EC 2.3.1.180
   acyl carrier protein + isobutyryl-CoA(4-) <=> 2-methylpropionyl-ACP,isobutyryl-ACP + CoA  (cytoplasm)
   Genes: g.2185.peg.1278

5. 14-methyl-pentadecanoyl-ACP[acyl-carrier-protein] transferase, EC 2.3.1.180
   14-methyl-pentadecanoyl-ACP + CoA <=> acyl carrier protein + fa6coa,Iso-C16:0 CoA Isohexadecanoyl-CoA  (cytoplasm)
   Genes: g.2185.peg.1278

6. 15-methyl-hexa-decanoyl-ACP[acyl-carrier-protein] transferase, EC 2.3.1.180
   15-methyl-hexa-decanoyl-ACP + CoA <=> acyl carrier protein + fa11coa, Iso-C17:0 CoA Isoheptadecanoyl-CoA  (cytoplasm)
   Genes: g.2185.peg.1278

7. 13-methyl-tetra-decanoyl-ACP[acyl-carrier-protein] transferase, EC 2.3.1.180
   13-methyl-tetra-decanoyl-ACP + CoA <=> acyl carrier protein + fa3coa,Iso-C15:0 CoA Isopentadecanoyl-CoA  (cytoplasm)
   Genes: g.2185.peg.1278

8. 12-methyl-tridecanoyl-ACP[acyl-carrier-protein] transferase, EC 2.3.1.180
   12-methyl-tridecanoyl-ACP + CoA <=> acyl carrier protein + fa1coa,Iso-C14:0 CoA Isotetradecanoyl-CoA  (cytoplasm)
   Genes: g.2185.peg.1278

9. 3-methylbutanoyl-CoA[acyl-carrier-protein] transferase, EC 2.3.1.180
   acyl carrier protein + Isovaleryl-CoA <=> 3-methylbutanoyl-ACP,isovaleryl-ACP + CoA  (cytoplasm)
   Genes: g.2185.peg.1278

10. hexadecanoyl-ACP[acyl-carrier-protein] transferase, EC 2.3.1.180
   CoA + Palmitoyl-ACP (n-C16:0ACP) <=> acyl carrier protein + Palmitoyl-CoA (n-C16:0CoA)  (cytoplasm)
   Genes: g.2185.peg.1278

11. stearyl-ACP[acyl-carrier-protein] transferase, EC 2.3.1.180
   CoA + Octadecanoyl-ACP (n-C18:0ACP) <=> acyl carrier protein + Stearoyl-CoA (n-C18:0CoA)  (cytoplasm)
   Genes: g.2185.peg.1278

12. tetradecanoyl-ACP[acyl-carrier-protein] transferase, EC 2.3.1.180
   CoA + Myristoyl-ACP (n-C14:0ACP) <=> acyl carrier protein + Tetradecanoyl-CoA (n-C14:0CoA)  (cytoplasm)
   Genes: g.2185.peg.1278

13. myristoyl-1-acylglycerol-3-phosphate O-acyltransferase, EC 2.3.1.51
   1-tetradecanoyl-sn-glycerol 3-phosphate + Tetradecanoyl-CoA (n-C14:0CoA) => CoA + 1,2-ditetradecanoyl-sn-glycerol 3-phosphate  (cytoplasm)
   Genes: g.2185.peg.1012 or g.2185.peg.2521 or g.2185.peg.102

14. CDP-diacylglycerol synthetase (n-C14:0), EC 2.7.7.41
   CTP + H+ + 1,2-ditetradecanoyl-sn-glycerol 3-phosphate => CDP-1,2-ditetradecanoylglycerol + Diphosphate  (cytoplasm)
   Genes: g.2185.peg.2559

15. Phosphatidylglycerol synthase (n-C14:0), EC 2.7.8.5
   CDP-1,2-ditetradecanoylglycerol + Glycerol 3-phosphate => CMP + H+ + Phosphatidylglycerophosphate (ditetradecanoyl, n-C14:0)  (cytoplasm)
   Genes: g.2185.peg.1384

16. phosphatidylglycerol phosphate phosphatase (n-C14:0), EC 3.1.3.27
   H2O + Phosphatidylglycerophosphate (ditetradecanoyl, n-C14:0) => Phosphatidylglycerol (ditetradecanoyl, n-C14:0) + phosphate  (cytoplasm)
   Genes: g.2185.peg.651

17. myristoyl-cardiolipin synthase, EC 2.7.8.-
   2 Phosphatidylglycerol (ditetradecanoyl, n-C14:0) <=> cardiolipin (tetratetradecanoyl, n-C14:0) + Glycerol  (cytoplasm)
   Genes: g.2185.peg.2527 or g.2185.peg.1456

18. palmitoyl-cardiolipin synthase, EC 2.7.8.-
   2 Phosphatidylglycerol (dihexadecanoyl, n-C16:0) <=> cardiolipin (tetrahexadecanoyl, n-C16:0) + Glycerol  (cytoplasm)
   Genes: g.2185.peg.1456 or g.2185.peg.2527

19. stearoyl-cardiolipin synthase, EC 2.7.8.-
   2 Phosphatidylglycerol (dioctadecanoyl, n-C18:0) <=> cardiolipin (tetraoctadecanoyl, n-C18:0) + Glycerol  (cytoplasm)
   Genes: g.2185.peg.2527 or g.2185.peg.1456

20. anteisopentadecanoyl-cardiolipin synthase, EC 2.7.8.-
   2 Phosphatidylglycerol (12-methyl-tetradecanoyl, anteiso-C15) <=> cardiolipin (12-methyl-tetradecanoyl, anteiso-C15) + Glycerol  (cytoplasm)
   Genes: g.2185.peg.1456 or g.2185.peg.2527

21. anteisoheptadecanoyl-cardiolipin synthase, EC 2.7.8.-
   2 Phosphatidylglycerol (14-methyl-hexadecanoyl, anteiso-C17) <=> cardiolipin (14-methyl-hexadecanoyl, anteiso-C17) + Glycerol  (cytoplasm)
   Genes: g.2185.peg.1456 or g.2185.peg.2527

22. isotetradecanoyl-cardiolipin synthase, EC 2.7.8.-
   2 Phosphatidylglycerol (12-methyltridecanoyl, iso-C14) <=> cardiolipin (12-methyl-tridecanoyl, iso-C14) + Glycerol  (cytoplasm)
   Genes: g.2185.peg.2527 or g.2185.peg.1456

23. isopentadecanoyl-cardiolipin synthase, EC 2.7.8.-
   2 Phosphatidylglycerol (13-methyltetradecanoyl, iso-C15) <=> cardiolipin (13-methyl-tetradecanoyl, iso-C15) + Glycerol  (cytoplasm)
   Genes: g.2185.peg.2527 or g.2185.peg.1456

24. isohexadecanoyl-cardiolipin synthase, EC 2.7.8.-
   2 Phosphatidylglycerol (14-methylpentadecanoyl, iso-C16) <=> cardiolipin (14-methyl-pentadecanoyl, iso-C16) + Glycerol  (cytoplasm)
   Genes: g.2185.peg.2527 or g.2185.peg.1456

25. isoheptadecanoyl-cardiolipin synthase, EC 2.7.8.-
   2 Phosphatidylglycerol (15-methyl-hexadecanoyl, iso-C17) <=> cardiolipin (15-methyl-hexadecanoyl, iso-C17) + Glycerol  (cytoplasm)
   Genes: g.2185.peg.2527 or g.2185.peg.1456

26. Phosphatidylserine syntase (n-C14:0), EC 2.7.8.8
   CDP-1,2-ditetradecanoylglycerol + L-serine => CMP + H+ + phosphatidylserine (ditetradecanoyl, n-C14:0)  (cytoplasm)
   Genes: g.2185.peg.1903

27. Phosphatidylserine decarboxylase (n-C14:0), EC 4.1.1.65
   H+ + phosphatidylserine (ditetradecanoyl, n-C14:0) => CO2 + phosphatidylethanolamine (ditetradecanoyl, n-C14:0)  (cytoplasm)
   Genes: g.2185.peg.855

28. stearoyl-1-acylglycerol-3-phosphate O-acyltransferase, EC 2.3.1.51
   1-octadecanoyl-sn-glycerol 3-phosphate + Stearoyl-CoA (n-C18:0CoA) => CoA + 1,2-dioctadecanoyl-sn-glycerol 3-phosphate  (cytoplasm)
   Genes: g.2185.peg.102 or g.2185.peg.2521 or g.2185.peg.1012

29. CDP-diacylglycerol synthetase (n-C18:0), EC 2.7.7.41
   CTP + H+ + 1,2-dioctadecanoyl-sn-glycerol 3-phosphate => CDP-1,2-dioctadecanoylglycerol + Diphosphate  (cytoplasm)
   Genes: g.2185.peg.2559

30. Phosphatidylglycerol synthase (n-C18:0), EC 2.7.8.5
   CDP-1,2-dioctadecanoylglycerol + Glycerol 3-phosphate => CMP + H+ + Phosphatidylglycerophosphate (dioctadecanoyl, n-C18:0)  (cytoplasm)
   Genes: g.2185.peg.1384

31. phosphatidylglycerol phosphate phosphatase (n-C18:0), EC 3.1.3.27
   H2O + Phosphatidylglycerophosphate (dioctadecanoyl, n-C18:0) => Phosphatidylglycerol (dioctadecanoyl, n-C18:0) + phosphate  (cytoplasm)
   Genes: g.2185.peg.651

32. Phosphatidylserine syntase (n-C18:0), EC 2.7.8.8
   CDP-1,2-dioctadecanoylglycerol + L-serine => CMP + H+ + phosphatidylserine (dioctadecanoyl, n-C18:0)  (cytoplasm)
   Genes: g.2185.peg.1903

33. Phosphatidylserine decarboxylase (n-C18:0), EC 4.1.1.65
   H+ + phosphatidylserine (dioctadecanoyl, n-C18:0) => CO2 + phosphatidylethanolamine (dioctadecanoyl, n-C18:0)  (cytoplasm)
   Genes: g.2185.peg.855

34. palmitoyl-1-acylglycerol-3-phosphate O-acyltransferase, EC 2.3.1.51
   1-hexadecanoyl-sn-glycerol 3-phosphate + Palmitoyl-CoA (n-C16:0CoA) => CoA + 1,2-dihexadecanoyl-sn-glycerol 3-phosphate  (cytoplasm)
   Genes: g.2185.peg.102 or g.2185.peg.1012 or g.2185.peg.2521

35. CDP-diacylglycerol synthetase (n-C16:0), EC 2.7.7.41
   CTP + H+ + 1,2-dihexadecanoyl-sn-glycerol 3-phosphate => CDP-1,2-dihexadecanoylglycerol + Diphosphate  (cytoplasm)
   Genes: g.2185.peg.2559

36. Phosphatidylglycerol synthase (n-C16:0), EC 2.7.8.5
   CDP-1,2-dihexadecanoylglycerol + Glycerol 3-phosphate => CMP + H+ + Phosphatidylglycerophosphate (dihexadecanoyl, n-C16:0)  (cytoplasm)
   Genes: g.2185.peg.1384

37. phosphatidylglycerol phosphate phosphatase (n-C16:0), EC 3.1.3.27
   H2O + Phosphatidylglycerophosphate (dihexadecanoyl, n-C16:0) => Phosphatidylglycerol (dihexadecanoyl, n-C16:0) + phosphate  (cytoplasm)
   Genes: g.2185.peg.651

38. Phosphatidylserine syntase (n-C16:0), EC 2.7.8.8
   CDP-1,2-dihexadecanoylglycerol + L-serine => CMP + H+ + phosphatidylserine (dihexadecanoyl, n-C16:0)  (cytoplasm)
   Genes: g.2185.peg.1903

39. Phosphatidylserine decarboxylase (n-C16:0), EC 4.1.1.65
   H+ + phosphatidylserine (dihexadecanoyl, n-C16:0) => CO2 + phosphatidylethanolamine (dihexadecanoyl, n-C16:0)  (cytoplasm)
   Genes: g.2185.peg.855

40. isotetradecanoyl-1-acylglycerol-3-phosphate O-acyltransferase, EC 2.3.1.51
   1-isotetradecanoyl-sn-glycerol 3-phosphate (12-methyl-tridecanoyl, iso-C14) + fa1coa,Iso-C14:0 CoA Isotetradecanoyl-CoA => CoA + H+ + 1,2-diisotetradecanoyl-sn-glycerol 3-phosphate (12-methyl-tridecanoyl, iso-C14)  (cytoplasm)
   Genes: g.2185.peg.102 or g.2185.peg.1012 or g.2185.peg.2521

41. isotetradecanoyl-phosphatidate cytidylyltransferase, EC 2.7.7.41
   CTP + H+ + 1,2-diisotetradecanoyl-sn-glycerol 3-phosphate (12-methyl-tridecanoyl, iso-C14) => CDP-1,2-diisotetradecanoylglycerol (12-methyl-tridecanoyl, iso-C14) + Diphosphate  (cytoplasm)
   Genes: g.2185.peg.2559

42. isotetradecanoyl-CDPdiacylglycerolsn-glycerol-3-phosphate 3-phosphatidyltransferase, EC 2.7.8.5
   CDP-1,2-diisotetradecanoylglycerol (12-methyl-tridecanoyl, iso-C14) + Glycerol 3-phosphate => CMP + H+ + Phosphatidylglycerophosphate (12-methyltridecanoyl, iso-C14)  (cytoplasm)
   Genes: g.2185.peg.1384

43. isotetradecanoyl-Phosphatidylglycerophosphate phosphohydrolase, EC 3.1.3.27
   H2O + Phosphatidylglycerophosphate (12-methyltridecanoyl, iso-C14) => Phosphatidylglycerol (12-methyltridecanoyl, iso-C14) + phosphate  (cytoplasm)
   Genes: g.2185.peg.651

44. isotetradecanoyl-CDPdiacylglycerol-serine O-phosphatidyltransferase, EC 2.7.8.8
   CDP-1,2-diisotetradecanoylglycerol (12-methyl-tridecanoyl, iso-C14) + L-serine => CMP + H+ + Phosphatidylserine (12-methyl-tridecanoyl, iso-C14)  (cytoplasm)
   Genes: g.2185.peg.1903

45. isotetradecanoyl-phosphatidylserine decarboxylase, EC 4.1.1.65
   H+ + Phosphatidylserine (12-methyl-tridecanoyl, iso-C14) => CO2 + Phosphatidylethanolamine (12-methyl-tridecanoyl, iso-C14)  (cytoplasm)
   Genes: g.2185.peg.855

46. isotetradecanoyl-glycerol-3-phosphate O-acyltransferase, EC 2.3.1.15
   Glycerol 3-phosphate + H+ + fa1coa,Iso-C14:0 CoA Isotetradecanoyl-CoA => 1-isotetradecanoyl-sn-glycerol 3-phosphate (12-methyl-tridecanoyl, iso-C14) + CoA  (cytoplasm)
   Genes: g.2185.peg.1457 and g.2185.peg.686

47. isopentadecanoyl-1-acylglycerol-3-phosphate O-acyltransferase, EC 2.3.1.51
   1-isopentadecanoyl-sn-glycerol 3-phosphate (13-methyl-tetradecanoyl, iso-C15) + fa3coa,Iso-C15:0 CoA Isopentadecanoyl-CoA => CoA + H+ + 1,2-diisopentadecanoyl-sn-glycerol 3-phosphate (13-methyl-tetradecanoyl, iso-C15)  (cytoplasm)
   Genes: g.2185.peg.102 or g.2185.peg.1012 or g.2185.peg.2521

48. isopentadecanoyl-phosphatidate cytidylyltransferase, EC 2.7.7.41
   CTP + H+ + 1,2-diisopentadecanoyl-sn-glycerol 3-phosphate (13-methyl-tetradecanoyl, iso-C15) => CDP-1,2-diisopentadecanoylglycerol (13-methyl-tetradecanoyl, iso-C15) + Diphosphate  (cytoplasm)
   Genes: g.2185.peg.2559

49. isopentadecanoyl-CDPdiacylglycerolsn-glycerol-3-phosphate 3-phosphatidyltransferase, EC 2.7.8.5
   CDP-1,2-diisopentadecanoylglycerol (13-methyl-tetradecanoyl, iso-C15) + Glycerol 3-phosphate => CMP + H+ + Phosphatidylglycerophosphate (13-methyltetradecanoyl, iso-C15)  (cytoplasm)
   Genes: g.2185.peg.1384

50. isopentadecanoyl-Phosphatidylglycerophosphate phosphohydrolase, EC 3.1.3.27
   H2O + Phosphatidylglycerophosphate (13-methyltetradecanoyl, iso-C15) => Phosphatidylglycerol (13-methyltetradecanoyl, iso-C15) + phosphate  (cytoplasm)
   Genes: g.2185.peg.651

51. isopentadecanoyl-CDPdiacylglycerol-serine O-phosphatidyltransferase, EC 2.7.8.8
   CDP-1,2-diisopentadecanoylglycerol (13-methyl-tetradecanoyl, iso-C15) + L-serine => CMP + H+ + Phosphatidylserine (13-methyl-tetradecanoyl, iso-C15)  (cytoplasm)
   Genes: g.2185.peg.1903

52. isopentadecanoyl-phosphatidylserine decarboxylase, EC 4.1.1.65
   H+ + Phosphatidylserine (13-methyl-tetradecanoyl, iso-C15) => CO2 + Phosphatidylethanolamine (13-methyl-tetradecanoyl, iso-C15)  (cytoplasm)
   Genes: g.2185.peg.855

53. isopentadecanoyl-glycerol-3-phosphate O-acyltransferase, EC 2.3.1.15
   Glycerol 3-phosphate + H+ + fa3coa,Iso-C15:0 CoA Isopentadecanoyl-CoA => 1-isopentadecanoyl-sn-glycerol 3-phosphate (13-methyl-tetradecanoyl, iso-C15) + CoA  (cytoplasm)
   Genes: g.2185.peg.1457 and g.2185.peg.686

54. isoheptadecanoyl-1-acylglycerol-3-phosphate O-acyltransferase, EC 2.3.1.51
   1-isoheptadecanoyl-sn-glycerol 3-phosphate (15-methyl-hexadecanoyl, iso-C17) + fa11coa, Iso-C17:0 CoA Isoheptadecanoyl-CoA => CoA + 1,2-diisoheptadecanoyl-sn-glycerol 3-phosphate (15-methyl-hexadecanoyl, iso-C17)  (cytoplasm)
   Genes: g.2185.peg.1012 or g.2185.peg.2521 or g.2185.peg.102

55. isoheptadecanoyl-phosphatidate cytidylyltransferase, EC 2.7.7.41
   CTP + H+ + 1,2-diisoheptadecanoyl-sn-glycerol 3-phosphate (15-methyl-hexadecanoyl, iso-C17) => CDP-1,2-diisoheptadecanoylglycerol (15-methyl-hexadecanoyl, iso-C17) + Diphosphate  (cytoplasm)
   Genes: g.2185.peg.2559

56. isoheptadecanoyl-CDPdiacylglycerolsn-glycerol-3-phosphate 3-phosphatidyltransferase, EC 2.7.8.5
   CDP-1,2-diisoheptadecanoylglycerol (15-methyl-hexadecanoyl, iso-C17) + Glycerol 3-phosphate => CMP + H+ + Phosphatidylglycerophosphate (15-methyl-hexadecanoyl, iso-C17)  (cytoplasm)
   Genes: g.2185.peg.1384

57. isoheptadecanoyl-Phosphatidylglycerophosphate phosphohydrolase, EC 3.1.3.27
   H2O + Phosphatidylglycerophosphate (15-methyl-hexadecanoyl, iso-C17) => Phosphatidylglycerol (15-methyl-hexadecanoyl, iso-C17) + phosphate  (cytoplasm)
   Genes: g.2185.peg.651

58. isoheptadecanoyl-CDPdiacylglycerol-serine O-phosphatidyltransferase, EC 2.7.8.8
   CDP-1,2-diisoheptadecanoylglycerol (15-methyl-hexadecanoyl, iso-C17) + L-serine => CMP + H+ + Phosphatidylserine (15-methyl-hexadecanoyl, iso-C17)  (cytoplasm)
   Genes: g.2185.peg.1903

59. isoheptadecanoyl-phosphatidylserine decarboxylase, EC 4.1.1.65
   H+ + Phosphatidylserine (15-methyl-hexadecanoyl, iso-C17) => CO2 + Phosphatidylethanolamine (15-methyl-hexadecanoyl, iso-C17)  (cytoplasm)
   Genes: g.2185.peg.855

60. isoheptadecanoyl-glycerol-3-phosphate O-acyltransferase, EC 2.3.1.15
   Glycerol 3-phosphate + fa11coa, Iso-C17:0 CoA Isoheptadecanoyl-CoA => 1-isoheptadecanoyl-sn-glycerol 3-phosphate (15-methyl-hexadecanoyl, iso-C17) + CoA  (cytoplasm)
   Genes: g.2185.peg.1457 and g.2185.peg.686

61. isohexadecanoyl-1-acylglycerol-3-phosphate O-acyltransferase, EC 2.3.1.51
   1-isohexadecanoyl-sn-glycerol 3-phosphate (14-methyl-pentadecanoyl, iso-C16) + fa6coa,Iso-C16:0 CoA Isohexadecanoyl-CoA => CoA + H+ + 1,2-diisohexadecanoyl-sn-glycerol 3-phosphate (14-methyl-pentadecanoyl, iso-C16)  (cytoplasm)
   Genes: g.2185.peg.1012 or g.2185.peg.2521 or g.2185.peg.102

62. isohexadecanoyl-phosphatidate cytidylyltransferase, EC 2.7.7.41
   CTP + H+ + 1,2-diisohexadecanoyl-sn-glycerol 3-phosphate (14-methyl-pentadecanoyl, iso-C16) => CDP-1,2-diisohexadecanoylglycerol (14-methyl-pentadecanoyl, iso-C16) + Diphosphate  (cytoplasm)
   Genes: g.2185.peg.2559

63. isohexadecanoyl-CDPdiacylglycerolsn-glycerol-3-phosphate 3-phosphatidyltransferase, EC 2.7.8.5
   CDP-1,2-diisohexadecanoylglycerol (14-methyl-pentadecanoyl, iso-C16) + Glycerol 3-phosphate => CMP + H+ + Phosphatidylglycerophosphate (14-methylpentadecanoyl, iso-C16)  (cytoplasm)
   Genes: g.2185.peg.1384

64. isohexadecanoyl-Phosphatidylglycerophosphate phosphohydrolase, EC 3.1.3.27
   H2O + Phosphatidylglycerophosphate (14-methylpentadecanoyl, iso-C16) => Phosphatidylglycerol (14-methylpentadecanoyl, iso-C16) + phosphate  (cytoplasm)
   Genes: g.2185.peg.651

65. isohexadecanoyl-CDPdiacylglycerol-serine O-phosphatidyltransferase, EC 2.7.8.8
   CDP-1,2-diisohexadecanoylglycerol (14-methyl-pentadecanoyl, iso-C16) + L-serine => CMP + H+ + Phosphatidylserine (14-methyl-pentadecanoyl, iso-C16)  (cytoplasm)
   Genes: g.2185.peg.1903

66. isohexadecanoyl-phosphatidylserine decarboxylase, EC 4.1.1.65
   H+ + Phosphatidylserine (14-methyl-pentadecanoyl, iso-C16) => CO2 + Phosphatidylethanolamine (14-methyl-pentadecanoyl, iso-C16)  (cytoplasm)
   Genes: g.2185.peg.855

67. isohexadecanoyl-glycerol-3-phosphate O-acyltransferase, EC 2.3.1.15
   Glycerol 3-phosphate + H+ + fa6coa,Iso-C16:0 CoA Isohexadecanoyl-CoA => 1-isohexadecanoyl-sn-glycerol 3-phosphate (14-methyl-pentadecanoyl, iso-C16) + CoA  (cytoplasm)
   Genes: g.2185.peg.686 and g.2185.peg.1457

68. anteisopentadecanoyl-1-acylglycerol-3-phosphate O-acyltransferase, EC 2.3.1.51
   1-anteisopentadecanoyl-sn-glycerol 3-phosphate (12-methyl-tetradecanoyl, anteiso-C15) + fa4coa,Anteiso-C15:0 CoA Anteisopentadecanoyl-CoA => CoA + H+ + 1,2-dianteisopentadecanoyl-sn-glycerol 3-phosphate (12-methyl-tetradecanoyl, anteiso-C15)  (cytoplasm)
   Genes: g.2185.peg.102 or g.2185.peg.1012 or g.2185.peg.2521

69. anteisopentadecanoyl-phosphatidate cytidylyltransferase, EC 2.7.7.41
   CTP + H+ + 1,2-dianteisopentadecanoyl-sn-glycerol 3-phosphate (12-methyl-tetradecanoyl, anteiso-C15) => CDP-1,2-dianteisopentadecanoylglycerol (12-methyl-tetradecanoyl, anteiso-C15) + Diphosphate  (cytoplasm)
   Genes: g.2185.peg.2559

70. anteisopentadecanoyl-CDPdiacylglycerolsn-glycerol-3-phosphate 3-phosphatidyltransferase, EC 2.7.8.5
   CDP-1,2-dianteisopentadecanoylglycerol (12-methyl-tetradecanoyl, anteiso-C15) + Glycerol 3-phosphate => CMP + H+ + Phosphatidylglycerophosphate (12-methyl-tetradecanoyl, anteiso-C15)  (cytoplasm)
   Genes: g.2185.peg.1384

71. anteisopentadecanoyl-Phosphatidylglycerophosphate phosphohydrolase, EC 3.1.3.27
   H2O + Phosphatidylglycerophosphate (12-methyl-tetradecanoyl, anteiso-C15) => Phosphatidylglycerol (12-methyl-tetradecanoyl, anteiso-C15) + phosphate  (cytoplasm)
   Genes: g.2185.peg.651

72. anteisopentadecanoyl-CDPdiacylglycerol-serine O-phosphatidyltransferase, EC 2.7.8.8
   CDP-1,2-dianteisopentadecanoylglycerol (12-methyl-tetradecanoyl, anteiso-C15) + L-serine => CMP + H+ + Phosphatidylserine (12-methyl-tetradecanoyl, anteiso-C15)  (cytoplasm)
   Genes: g.2185.peg.1903

73. anteisopentadecanoyl-phosphatidylserine decarboxylase, EC 4.1.1.65
   H+ + Phosphatidylserine (12-methyl-tetradecanoyl, anteiso-C15) => CO2 + Phosphatidylethanolamine (12-methyl-tetradecanoyl, anteiso-C15)  (cytoplasm)
   Genes: g.2185.peg.855

74. anteisopentadecanoyl-glycerol-3-phosphate O-acyltransferase, EC 2.3.1.15
   fa4coa,Anteiso-C15:0 CoA Anteisopentadecanoyl-CoA + Glycerol 3-phosphate + H+ => 1-anteisopentadecanoyl-sn-glycerol 3-phosphate (12-methyl-tetradecanoyl, anteiso-C15) + CoA  (cytoplasm)
   Genes: g.2185.peg.686 and g.2185.peg.1457

75. anteisoheptadecanoyl-1-acylglycerol-3-phosphate O-acyltransferase, EC 2.3.1.51
   1-anteisoheptadecanoyl-sn-glycerol 3-phosphate (14-methyl-hexadecanoyl, anteiso-C17) + fa12coa,Anteiso-C17:0 CoA Anteisoheptadecanoyl-CoA => CoA + 1,2-dianteisoheptadecanoyl-sn-glycerol 3-phosphate (14-methyl-hexadecanoyl, anteiso-C17)  (cytoplasm)
   Genes: g.2185.peg.102 or g.2185.peg.2521 or g.2185.peg.1012

76. anteisoheptadecanoyl-phosphatidate cytidylyltransferase, EC 2.7.7.41
   CTP + H+ + 1,2-dianteisoheptadecanoyl-sn-glycerol 3-phosphate (14-methyl-hexadecanoyl, anteiso-C17) => CDP-1,2-dianteisoheptadecanoylglycerol (14-methyl-hexadecanoyl, anteiso-C17) + Diphosphate  (cytoplasm)
   Genes: g.2185.peg.2559

77. anteisoheptadecanoyl-CDPdiacylglycerolsn-glycerol-3-phosphate 3-phosphatidyltransferase, EC 2.7.8.5
   CDP-1,2-dianteisoheptadecanoylglycerol (14-methyl-hexadecanoyl, anteiso-C17) + Glycerol 3-phosphate => CMP + H+ + Phosphatidylglycerophosphate (14-methyl-hexadecanoyl, anteiso-C17)  (cytoplasm)
   Genes: g.2185.peg.1384

78. anteisoheptadecanoyl-Phosphatidylglycerophosphate phosphohydrolase, EC 3.1.3.27
   H2O + Phosphatidylglycerophosphate (14-methyl-hexadecanoyl, anteiso-C17) => Phosphatidylglycerol (14-methyl-hexadecanoyl, anteiso-C17) + phosphate  (cytoplasm)
   Genes: g.2185.peg.651

79. anteisoheptadecanoyl-CDPdiacylglycerol-serine O-phosphatidyltransferase, EC 2.7.8.8
   CDP-1,2-dianteisoheptadecanoylglycerol (14-methyl-hexadecanoyl, anteiso-C17) + L-serine => CMP + H+ + Phosphatidylserine (14-methyl-hexadecanoyl, anteiso-C17)  (cytoplasm)
   Genes: g.2185.peg.1903

80. anteisoheptadecanoyl-phosphatidylserine decarboxylase, EC 4.1.1.65
   H+ + Phosphatidylserine (14-methyl-hexadecanoyl, anteiso-C17) => CO2 + Phosphatidylethanolamine (14-methyl-hexadecanoyl, anteiso-C17)  (cytoplasm)
   Genes: g.2185.peg.855

81. anteisoheptadecanoyl-glycerol-3-phosphate O-acyltransferase, EC 2.3.1.15
   fa12coa,Anteiso-C17:0 CoA Anteisoheptadecanoyl-CoA + Glycerol 3-phosphate => 1-anteisoheptadecanoyl-sn-glycerol 3-phosphate (14-methyl-hexadecanoyl, anteiso-C17) + CoA  (cytoplasm)
   Genes: g.2185.peg.1457 and g.2185.peg.686

82. 6-carboxyhexanoate-CoA ligase, EC 6.2.1.14
   ATP + CoA + Pimelate => AMP + Pimeloyl-CoA + Diphosphate  (cytoplasm)

83. diacylglycerol kinase (n-C12:0), EC 2.7.1.107
   1,2-Diacyl-sn-glycerol (didodecanoyl, n-C12:0) + ATP => ADP + H+ + 1,2-didodecanoyl-sn-glycerol 3-phosphate  (cytoplasm)
   Genes: g.2185.peg.1189

84. CDP-diacylglycerol synthetase (n-C12:0), EC 2.7.7.41
   CTP + H+ + 1,2-didodecanoyl-sn-glycerol 3-phosphate => CDP-1,2-didodecanoylglycerol + Diphosphate  (cytoplasm)
   Genes: g.2185.peg.2559

85. Phosphatidylglycerol synthase (n-C12:0), EC 2.7.8.5
   CDP-1,2-didodecanoylglycerol + Glycerol 3-phosphate => CMP + H+ + Phosphatidylglycerophosphate (didodecanoyl, n-C12:0)  (cytoplasm)
   Genes: g.2185.peg.1384

86. phosphatidylglycerol phosphate phosphatase (n-C14:0), EC 3.1.3.27
   H2O + Phosphatidylglycerophosphate (didodecanoyl, n-C12:0) => Phosphatidylglycerol (didodecanoyl, n-C12:0) + phosphate  (cytoplasm)
   Genes: g.2185.peg.651

87. Phosphatidylserine syntase (n-C12:0), EC 2.7.8.8
   CDP-1,2-didodecanoylglycerol + L-serine => CMP + H+ + phosphatidylserine (didodecanoyl, n-C12:0)  (cytoplasm)
   Genes: g.2185.peg.1903

88. Phosphatidylserine decarboxylase (n-C12:0), EC 4.1.1.65
   H+ + phosphatidylserine (didodecanoyl, n-C12:0) => CO2 + phosphatidylethanolamine (didodecanoyl, n-C12:0)  (cytoplasm)
   Genes: g.2185.peg.855

89. diacylglycerol kinase (n-C14:0), EC 2.7.1.107
   1,2-Diacyl-sn-glycerol (ditetradecanoyl, n-C14:0) + ATP => ADP + H+ + 1,2-ditetradecanoyl-sn-glycerol 3-phosphate  (cytoplasm)
   Genes: g.2185.peg.1189

90. diacylglycerol kinase (n-C14:1), EC 2.7.1.107
   1,2-Diacyl-sn-glycerol (ditetradec-7-enoyl, n-C14:1) + ATP => ADP + H+ + 1,2-ditetradec-7-enoyl-sn-glycerol 3-phosphate  (cytoplasm)
   Genes: g.2185.peg.1189

91. CDP-diacylglycerol synthetase (n-C14:1), EC 2.7.7.41
   CTP + H+ + 1,2-ditetradec-7-enoyl-sn-glycerol 3-phosphate => CDP-1,2-ditetradec-7-enoylglycerol + Diphosphate  (cytoplasm)
   Genes: g.2185.peg.2559

92. Phosphatidylglycerol synthase (n-C14:1), EC 2.7.8.5
   CDP-1,2-ditetradec-7-enoylglycerol + Glycerol 3-phosphate => CMP + H+ + Phosphatidylglycerophosphate (ditetradec-7-enoyl, n-C14:1)  (cytoplasm)
   Genes: g.2185.peg.1384

93. phosphatidylglycerol phosphate phosphatase (n-C14:1), EC 3.1.3.27
   H2O + Phosphatidylglycerophosphate (ditetradec-7-enoyl, n-C14:1) => Phosphatidylglycerol (ditetradec-7-enoyl, n-C14:1) + phosphate  (cytoplasm)
   Genes: g.2185.peg.651

94. Phosphatidylserine syntase (n-C14:1), EC 2.7.8.8
   CDP-1,2-ditetradec-7-enoylglycerol + L-serine => CMP + H+ + phosphatidylserine (ditetradec-7-enoyl, n-C14:1)  (cytoplasm)
   Genes: g.2185.peg.1903

95. Phosphatidylserine decarboxylase (n-C14:1), EC 4.1.1.65
   H+ + phosphatidylserine (ditetradec-7-enoyl, n-C14:1) => CO2 + phosphatidylethanolamine (ditetradec-7-enoyl, n-C14:1)  (cytoplasm)
   Genes: g.2185.peg.855

96. diacylglycerol kinase (n-C16:0), EC 2.7.1.107
   1,2-Diacyl-sn-glycerol (dihexadecanoyl, n-C16:0) + ATP => ADP + H+ + 1,2-dihexadecanoyl-sn-glycerol 3-phosphate  (cytoplasm)
   Genes: g.2185.peg.1189

97. diacylglycerol kinase (n-C16:1), EC 2.7.1.107
   1,2-Diacyl-sn-glycerol (dihexadec-9-enoyl, n-C16:1) + ATP => ADP + H+ + 1,2-dihexadec-9-enoyl-sn-glycerol 3-phosphate  (cytoplasm)
   Genes: g.2185.peg.1189

98. CDP-diacylglycerol synthetase (n-C16:1), EC 2.7.7.41
   CTP + H+ + 1,2-dihexadec-9-enoyl-sn-glycerol 3-phosphate => CDP-1,2-dihexadec-9-enoylglycerol + Diphosphate  (cytoplasm)
   Genes: g.2185.peg.2559

99. Phosphatidylglycerol synthase (n-C16:1), EC 2.7.8.5
   CDP-1,2-dihexadec-9-enoylglycerol + Glycerol 3-phosphate => CMP + H+ + Phosphatidylglycerophosphate (dihexadec-9-enoyl, n-C16:1)  (cytoplasm)
   Genes: g.2185.peg.1384

100. phosphatidylglycerol phosphate phosphatase (n-C16:1), EC 3.1.3.27
   H2O + Phosphatidylglycerophosphate (dihexadec-9-enoyl, n-C16:1) => Phosphatidylglycerol (dihexadec-9-enoyl, n-C16:1) + phosphate  (cytoplasm)
   Genes: g.2185.peg.651

101. Phosphatidylserine syntase (n-C16:1), EC 2.7.8.8
   CDP-1,2-dihexadec-9-enoylglycerol + L-serine => CMP + H+ + phosphatidylserine (dihexadec-9-enoyl, n-C16:1)  (cytoplasm)
   Genes: g.2185.peg.1903

102. Phosphatidylserine decarboxylase (n-C16:1), EC 4.1.1.65
   H+ + phosphatidylserine (dihexadec-9-enoyl, n-C16:1) => CO2 + phosphatidylethanolamine (dihexadec-9enoyl, n-C16:1)  (cytoplasm)
   Genes: g.2185.peg.855

103. diacylglycerol kinase (n-C18:0), EC 2.7.1.107
   1,2-Diacyl-sn-glycerol (dioctadecanoyl, n-C18:0) + ATP => ADP + H+ + 1,2-dioctadecanoyl-sn-glycerol 3-phosphate  (cytoplasm)
   Genes: g.2185.peg.1189

104. diacylglycerol kinase (n-C18:1), EC 2.7.1.107
   1,2-Diacyl-sn-glycerol (dioctadec-11-enoyl, n-C18:1) + ATP => ADP + H+ + 1,2-dioctadec-11-enoyl-sn-glycerol 3-phosphate  (cytoplasm)
   Genes: g.2185.peg.1189

105. CDP-diacylglycerol synthetase (n-C18:1), EC 2.7.7.41
   CTP + H+ + 1,2-dioctadec-11-enoyl-sn-glycerol 3-phosphate => CDP-1,2-dioctadec-11-enoylglycerol + Diphosphate  (cytoplasm)
   Genes: g.2185.peg.2559

106. Phosphatidylglycerol synthase (n-C18:1), EC 2.7.8.5
   CDP-1,2-dioctadec-11-enoylglycerol + Glycerol 3-phosphate => CMP + H+ + Phosphatidylglycerophosphate (dioctadec-11-enoyl, n-C18:1)  (cytoplasm)
   Genes: g.2185.peg.1384

107. phosphatidylglycerol phosphate phosphatase (n-C18:1), EC 3.1.3.27
   H2O + Phosphatidylglycerophosphate (dioctadec-11-enoyl, n-C18:1) => Phosphatidylglycerol (dioctadec-11-enoyl, n-C18:1) + phosphate  (cytoplasm)
   Genes: g.2185.peg.651

108. Phosphatidylserine syntase (n-C18:1), EC 2.7.8.8
   CDP-1,2-dioctadec-11-enoylglycerol + L-serine => CMP + H+ + phosphatidylserine (dioctadec-11-enoyl, n-C18:1)  (cytoplasm)
   Genes: g.2185.peg.1903

109. Phosphatidylserine decarboxylase (n-C18:1), EC 4.1.1.65
   H+ + phosphatidylserine (dioctadec-11-enoyl, n-C18:1) => CO2 + phosphatidylethanolamine (dioctadec-11-enoyl, n-C18:1)  (cytoplasm)
   Genes: g.2185.peg.855

110. glycerol-3-phosphate acyltransferase (C12:0), EC 2.3.1.15
   Dodecanoyl-ACP (n-C12:0ACP) + Glycerol 3-phosphate => 1-acyl-sn-glycerol 3-phosphate(2-) + acyl carrier protein  (cytoplasm)
   Genes: g.2185.peg.1457 and g.2185.peg.686

111. 1-tetradecanoyl-sn-glycerol 3-phosphate O-acyltransferase (n-C12:0), EC 2.3.1.51
   1-acyl-sn-glycerol 3-phosphate(2-) + Dodecanoyl-ACP (n-C12:0ACP) => acyl carrier protein + 1,2-didodecanoyl-sn-glycerol 3-phosphate  (cytoplasm)
   Genes: g.2185.peg.102 or g.2185.peg.2521 or g.2185.peg.1012

112. glycerol-3-phosphate acyltransferase (C14:0), EC 2.3.1.15
   Glycerol 3-phosphate + Myristoyl-ACP (n-C14:0ACP) => 1-tetradecanoyl-sn-glycerol 3-phosphate + acyl carrier protein  (cytoplasm)
   Genes: g.2185.peg.1457 and g.2185.peg.686

113. 1-tetradecanoyl-sn-glycerol 3-phosphate O-acyltransferase (n-C14:0), EC 2.3.1.51
   1-tetradecanoyl-sn-glycerol 3-phosphate + Myristoyl-ACP (n-C14:0ACP) => acyl carrier protein + 1,2-ditetradecanoyl-sn-glycerol 3-phosphate  (cytoplasm)
   Genes: g.2185.peg.102 or g.2185.peg.1012 or g.2185.peg.2521

114. glycerol-3-phosphate acyltransferase (C14:1), EC 2.3.1.15
   Glycerol 3-phosphate + cis-tetradec-7-enoyl-[acyl-carrier protein] (n-C14:1) => 1-tetradec-7-enoyl-sn-glycerol 3-phosphate + acyl carrier protein  (cytoplasm)
   Genes: g.2185.peg.1457 and g.2185.peg.686

115. 1-tetradec-7-enoyl-sn-glycerol 3-phosphate O-acyltransferase (n-C14:1), EC 2.3.1.51
   1-tetradec-7-enoyl-sn-glycerol 3-phosphate + cis-tetradec-7-enoyl-[acyl-carrier protein] (n-C14:1) => acyl carrier protein + 1,2-ditetradec-7-enoyl-sn-glycerol 3-phosphate  (cytoplasm)
   Genes: g.2185.peg.102 or g.2185.peg.1012 or g.2185.peg.2521

116. glycerol-3-phosphate acyltransferase (C16:0), EC 2.3.1.15
   Glycerol 3-phosphate + Palmitoyl-ACP (n-C16:0ACP) => 1-hexadecanoyl-sn-glycerol 3-phosphate + acyl carrier protein  (cytoplasm)
   Genes: g.2185.peg.686 and g.2185.peg.1457

117. 1-hexadecanoyl-sn-glycerol 3-phosphate O-acyltransferase (n-C16:0), EC 2.3.1.51
   1-hexadecanoyl-sn-glycerol 3-phosphate + Palmitoyl-ACP (n-C16:0ACP) => acyl carrier protein + 1,2-dihexadecanoyl-sn-glycerol 3-phosphate  (cytoplasm)
   Genes: g.2185.peg.2521 or g.2185.peg.1012 or g.2185.peg.102

118. glycerol-3-phosphate acyltransferase (C16:1), EC 2.3.1.15
   Glycerol 3-phosphate + cis-hexadec-9-enoyl-[acyl-carrier protein] (n-C16:1) => 1-hexadec-9-enoyl-sn-glycerol 3-phosphate + acyl carrier protein  (cytoplasm)
   Genes: g.2185.peg.1457 and g.2185.peg.686

119. 1-hexadec-7-enoyl-sn-glycerol 3-phosphate O-acyltransferase (n-C16:1), EC 2.3.1.51
   1-hexadec-9-enoyl-sn-glycerol 3-phosphate + cis-hexadec-9-enoyl-[acyl-carrier protein] (n-C16:1) => acyl carrier protein + 1,2-dihexadec-9-enoyl-sn-glycerol 3-phosphate  (cytoplasm)
   Genes: g.2185.peg.102 or g.2185.peg.1012 or g.2185.peg.2521

120. glycerol-3-phosphate acyltransferase (C18:0), EC 2.3.1.15
   Glycerol 3-phosphate + Octadecanoyl-ACP (n-C18:0ACP) => 1-octadecanoyl-sn-glycerol 3-phosphate + acyl carrier protein  (cytoplasm)
   Genes: g.2185.peg.686 and g.2185.peg.1457

121. 1-octadecanoyl-sn-glycerol 3-phosphate O-acyltransferase (n-C18:0), EC 2.3.1.51
   1-octadecanoyl-sn-glycerol 3-phosphate + Octadecanoyl-ACP (n-C18:0ACP) => acyl carrier protein + 1,2-dioctadecanoyl-sn-glycerol 3-phosphate  (cytoplasm)
   Genes: g.2185.peg.102 or g.2185.peg.1012 or g.2185.peg.2521

122. glycerol-3-phosphate acyltransferase (C18:1), EC 2.3.1.15
   Glycerol 3-phosphate + cis-octadec-11-enoyl-[acyl-carrier protein] (n-C18:1) => 1-octadec-11-enoyl-sn-glycerol 3-phosphate + acyl carrier protein  (cytoplasm)
   Genes: g.2185.peg.1457 and g.2185.peg.686

123. 1-octadec-7-enoyl-sn-glycerol 3-phosphate O-acyltransferase (n-C18:1), EC 2.3.1.51
   1-octadec-11-enoyl-sn-glycerol 3-phosphate + cis-octadec-11-enoyl-[acyl-carrier protein] (n-C18:1) => acyl carrier protein + 1,2-dioctadec-11-enoyl-sn-glycerol 3-phosphate  (cytoplasm)
   Genes: g.2185.peg.2521 or g.2185.peg.1012 or g.2185.peg.102

124. Glycerol-3-Phosphate Dehydrogenase (NAD), EC 1.1.1.94
   Glycerol 3-phosphate + NAD+ <=> Dihydroxyacetone phosphate + H+ + NADH  (cytoplasm)
   Genes: g.2185.peg.1153 or g.2185.peg.1153

125. Alkaline Phosphatase, EC 3.1.3.1
   Dihydroxyacetone phosphate + H2O => glycerone + phosphate  (cytoplasm)
   Genes: g.2185.peg.720 or g.2185.peg.1732 or g.2185.peg.147 or g.2185.peg.1963

126. glycerol-3-phosphate dehydrogenase (NADP), EC 1.1.1.94
   Glycerol 3-phosphate + NADP+ => Dihydroxyacetone phosphate + H+ + NADPH  (cytoplasm)
   Genes: g.2185.peg.1153 or g.2185.peg.1153

127. anteisoheptadecanoyl-Diacylglycerol kinase, EC 2.7.1.107
   1,2-Dianteisoheptadecanoyl-sn-glycerol + ATP => ADP + H+ + 1,2-dianteisoheptadecanoyl-sn-glycerol 3-phosphate (14-methyl-hexadecanoyl, anteiso-C17)  (cytoplasm)
   Genes: g.2185.peg.1189

128. anteisopentadecanoyl-Diacylglycerol kinase, EC 2.7.1.107
   1,2-Dianteisopentadecanoyl-sn-glycerol + ATP => ADP + H+ + 1,2-dianteisopentadecanoyl-sn-glycerol 3-phosphate (12-methyl-tetradecanoyl, anteiso-C15)  (cytoplasm)
   Genes: g.2185.peg.1189

129. isoheptadecanoyl-Diacylglycerol kinase, EC 2.7.1.107
   1,2-Diisoheptadecanoyl-sn-glycerol + ATP => ADP + H+ + 1,2-diisoheptadecanoyl-sn-glycerol 3-phosphate (15-methyl-hexadecanoyl, iso-C17)  (cytoplasm)
   Genes: g.2185.peg.1189

130. isohexadecanoyl-Diacylglycerol kinase, EC 2.7.1.107
   1,2-Diisohexadecanoyl-sn-glycerol + ATP => ADP + H+ + 1,2-diisohexadecanoyl-sn-glycerol 3-phosphate (14-methyl-pentadecanoyl, iso-C16)  (cytoplasm)
   Genes: g.2185.peg.1189

131. isopentadecanoyl-Diacylglycerol kinase, EC 2.7.1.107
   1,2-Diisopentadecanoyl-sn-glycerol + ATP => ADP + H+ + 1,2-diisopentadecanoyl-sn-glycerol 3-phosphate (13-methyl-tetradecanoyl, iso-C15)  (cytoplasm)
   Genes: g.2185.peg.1189

132. isotetradecanoyl-Diacylglycerol kinase, EC 2.7.1.107
   1,2-Diisotetradecanoyl-sn-glycerol + ATP => ADP + H+ + 1,2-diisotetradecanoyl-sn-glycerol 3-phosphate (12-methyl-tridecanoyl, iso-C14)  (cytoplasm)
   Genes: g.2185.peg.1189

133. Phosphoethanolamine Cytidyltransferase, EC 2.7.7.14
   CTP + O-phosphonatoethanaminium(1-) + H+ => CDP-ethanolamine(1-) + Diphosphate  (cytoplasm)
   Genes: g.2185.peg.67

Subsystem: Glycerophospholipid metabolism